Ribosome - Bacillus cereus NC7401
KEGG pathway bnc03010
Organism: Bacillus cereus NC7401 (Prokaryotes > Bacteria > Bacilli > Bacillus)
The steps and any description are KEGG's general ones. This genome's genes are matched to them by orthology.
Class: Genetic Information Processing > Translation

Genes
- BCN_1477: ribosomal protein S1 [K02945]
- BCN_3656: ribosomal protein S2 [K02967]
- BCN_0116: ribosomal protein S3 [K02982]
- BCN_4565: ribosomal protein S4 [K02986]
- BCN_0127: ribosomal protein S5 [K02988]
- BCN_5401: ribosomal protein S6 [K02990]
- BCN_0106: ribosomal protein S7 [K02992]
- BCN_0124: ribosomal protein S8 [K02994]
- BCN_0144: ribosomal protein S9 [K02996]
- BCN_0109: ribosomal protein S10 [K02946]
- BCN_0136: ribosomal protein S11 [K02948]
- BCN_0105: ribosomal protein S12 [K02950]
- BCN_0135: ribosomal protein S13 [K02952]
- BCN_0123: ribosomal protein S14 [K02954]
- BCN_3636: ribosomal protein S15 [K02956]
- BCN_3673: ribosomal protein S16 [K02959]
- BCN_0119: ribosomal protein S17 [K02961]
- BCN_5399: ribosomal protein S18 [K02963]
- BCN_0114: ribosomal protein S19 [K02965]
- BCN_4235: ribosomal protein S20 [K02968]
- BCN_4221: ribosomal protein S21 [K02970]
- BCN_0098: ribosomal protein L1 [K02863]
- BCN_0113: ribosomal protein L2 [K02886]
- BCN_0110: ribosomal protein L3 [K02906]
- BCN_0111: ribosomal protein L4 [K02926]
- BCN_0122: ribosomal protein L5 [K02931]
- BCN_0125: ribosomal protein L6 [K02933]
- BCN_0100: ribosomal protein L7/L12 [K02935]
- BCN_5396: ribosomal protein L9 [K02939]
- BCN_0099: ribosomal protein L10 [K02864]
- BCN_0097: ribosomal protein L11 [K02867]
- BCN_0143: ribosomal protein L13 [K02871]
- BCN_0120: ribosomal protein L14 [K02874]
- BCN_0129: ribosomal protein L15 [K02876]
- BCN_0117: ribosomal protein L16 [K02878]
- BCN_0138: ribosomal protein L17 [K02879]
- BCN_0126: ribosomal protein L18 [K02881]
- BCN_3669: ribosomal protein L19 [K02884]
- BCN_4473: ribosomal protein L20 [K02887]
- BCN_4353: ribosomal protein L21 [K02888]
- BCN_0115: ribosomal protein L22 [K02890]
- BCN_0112: ribosomal protein L23 [K02892]
- BCN_0121: ribosomal protein L24 [K02895]
- BCN_4351: ribosomal protein L27 [K02899]
- BCN_3687: ribosomal protein L28 [K02902]
- BCN_0118: ribosomal protein L29 [K02904]
- BCN_0128: ribosomal protein L30 [K02907]
- BCN_5261: ribosomal protein L31 [K02909]
- BCN_3755: ribosomal protein L32 [K02911]
- BCN_4255: ribosomal protein L33 [K02913]
- BCN_4179: ribosomal protein L33 [K02913]
- BCN_0094: ribosomal protein L33 [K02913]
- BCN_5415: ribosomal protein L34 [K02914]
- BCN_4474: ribosomal protein L35 [K02916]
- BCN_0134: ribosomal protein L36 [K02919]
- BCN_0104: ribosomal protein L7A family [K07590]
- BCN_16SrRNA07: 16S ribosomal RNA [K01977]
- BCN_16SrRNA11: 16S ribosomal RNA [K01977]
- BCN_16SrRNA12: 16S ribosomal RNA [K01977]
- BCN_16SrRNA08: 16S ribosomal RNA [K01977]
- BCN_16SrRNA14: 16S ribosomal RNA [K01977]
- BCN_16SrRNA10: 16S ribosomal RNA [K01977]
- BCN_16SrRNA05: 16S ribosomal RNA [K01977]
- BCN_16SrRNA02: 16S ribosomal RNA [K01977]
- BCN_16SrRNA03: 16S ribosomal RNA [K01977]
- BCN_16SrRNA09: 16S ribosomal RNA [K01977]
- BCN_16SrRNA06: 16S ribosomal RNA [K01977]
- BCN_16SrRNA01: 16S ribosomal RNA [K01977]
- BCN_16SrRNA13: 16S ribosomal RNA [K01977]
- BCN_16SrRNA04: 16S ribosomal RNA [K01977]
- BCN_23SrRNA03: 23S ribosomal RNA [K01980]
- BCN_23SrRNA04: 23S ribosomal RNA [K01980]
- BCN_23SrRNA01: 23S ribosomal RNA [K01980]
- BCN_23SrRNA09: 23S ribosomal RNA [K01980]
- BCN_23SrRNA06: 23S ribosomal RNA [K01980]
- BCN_23SrRNA13: 23S ribosomal RNA [K01980]
- BCN_23SrRNA07: 23S ribosomal RNA [K01980]
- BCN_23SrRNA05: 23S ribosomal RNA [K01980]
- BCN_23SrRNA08: 23S ribosomal RNA [K01980]
- BCN_23SrRNA14: 23S ribosomal RNA [K01980]
- BCN_23SrRNA11: 23S ribosomal RNA [K01980]
- BCN_23SrRNA10: 23S ribosomal RNA [K01980]
- BCN_23SrRNA12: 23S ribosomal RNA [K01980]
- BCN_23SrRNA02: 23S ribosomal RNA [K01980]
- BCN_5SrRNA01: 5S ribosomal RNA [K01985]
- BCN_5SrRNA02: 5S ribosomal RNA [K01985]
- BCN_5SrRNA08: 5S ribosomal RNA [K01985]
- BCN_5SrRNA07: 5S ribosomal RNA [K01985]
- BCN_5SrRNA04: 5S ribosomal RNA [K01985]
- BCN_5SrRNA06: 5S ribosomal RNA [K01985]
- BCN_5SrRNA09: 5S ribosomal RNA [K01985]
- BCN_5SrRNA10: 5S ribosomal RNA [K01985]
- BCN_5SrRNA11: 5S ribosomal RNA [K01985]
- BCN_5SrRNA03: 5S ribosomal RNA [K01985]
- BCN_5SrRNA14: 5S ribosomal RNA [K01985]
- BCN_5SrRNA12: 5S ribosomal RNA [K01985]
- BCN_5SrRNA05: 5S ribosomal RNA [K01985]
- BCN_5SrRNA13: 5S ribosomal RNA [K01985]
